Roseibacterium-elongatum (paromita98/RECONSTRUCTION-OF-GENOME-SCALE-METABOLIC-MODEL): methyl ketone biosynthesis (engineered)
Organism: Roseicyclus elongatus
46 reactions and 5 genes.

- NAD + (S)-3-Hydroxybutyryl-CoA <-> H+ + NADH + Acetoacetyl-CoA in the cytosol. (S)-3-Hydroxybutanoyl-CoA:NAD+ oxidoreductase (EC 1.1.1.35), encoded by NZ_CP004372_1_2295859_2297715 or NZ_CP004372_1_3503063_3505222.
- 3-Hydroxypropanoyl-CoA <-> H2O + Acrylyl-CoA in the cytosol. 3-Hydroxypropionyl-CoA hydro-lyase (EC 4.2.1.17), encoded by NZ_CP004372_1_2295820_2297709 or NZ_CP004372_1_3503042_3505219.
- 3-Hydroxyisovaleryl-CoA <-> H2O + H+ + Dimethylacryloyl-CoA in the cytosol. 3-Hydroxyisopentyl-CoA hydro-lyase (EC 4.2.1.17), encoded by NZ_CP004372_1_2295820_2297709 or NZ_CP004372_1_3503042_3505219.
- (S)-3-Hydroxydodecanoyl-CoA <-> H2O + (2E)-Dodecenoyl-CoA in the cytosol. (S)-3-Hydroxydodecanoyl-CoA hydro-lyase (EC 4.2.1.17), encoded by NZ_CP004372_1_2295820_2297709 or NZ_CP004372_1_3503042_3505219.
- 2-methyl-3-hydroxy-butyryl-CoA <-> H2O + Tiglyl-CoA in the cytosol. (2S,3S)-3-Hydroxy-2-methylbutanoyl-CoA hydro-liase (EC 4.2.1.17), encoded by NZ_CP004372_1_2295820_2297709 or NZ_CP004372_1_3503042_3505219.
- H2O + H+ + Tiglyl-CoA <-> 3-Hydroxy-2-methyl-butyryl-CoA in the cytosol. Enoyl-CoA-hydratase-1 (EC 4.2.1.17), encoded by NZ_CP004372_1_2295820_2297709 or NZ_CP004372_1_3503042_3505219.
- H2O + Methacrylyl-CoA <-> (S)-3-Hydroxyisobutyryl-CoA in the cytosol. (S)-3-Hydroxyisobutyryl-CoA hydro-lyase (EC 4.2.1.17), encoded by NZ_CP004372_1_2295820_2297709 or NZ_CP004372_1_3503042_3505219.
- NAD + (S)-3-Hydroxyhexadecanoyl-CoA <-> H+ + NADH + 3-Oxopalmitoyl-CoA in the cytosol. (S)-3-Hydroxyhexadecanoyl-CoA:NAD+ oxidoreductase (EC 1.1.1.35), encoded by NZ_CP004372_1_2295859_2297715 or NZ_CP004372_1_3503063_3505222.
- (S)-3-Hydroxyhexadecanoyl-CoA <-> H2O + (2E)-Hexadecenoyl-CoA in the cytosol. (S)-3-Hydroxyhexadecanoyl-CoA hydro-lyase (EC 4.2.1.17), encoded by NZ_CP004372_1_2295820_2297709 or NZ_CP004372_1_3503042_3505219.
- NAD + (S)-3-Hydroxydodecanoyl-CoA <-> H+ + NADH + 3-Oxododecanoyl-CoA in the cytosol. (S)-3-Hydroxydodecanoyl-CoA:NAD+ oxidoreductase (EC 1.1.1.35), encoded by NZ_CP004372_1_2295859_2297715 or NZ_CP004372_1_3503063_3505222.
- NAD + (S)-Hydroxydecanoyl-CoA <-> H+ + NADH + 3-Oxodecanoyl-CoA in the cytosol. (S)-Hydroxydecanoyl-CoA:NAD+ oxidoreductase (EC 1.1.1.35), encoded by NZ_CP004372_1_2295859_2297715 or NZ_CP004372_1_3503063_3505222.
- (S)-Hydroxydecanoyl-CoA <-> H2O + (2E)-Decenoyl-CoA in the cytosol. (S)-Hydroxydecanoyl-CoA hydro-lyase (EC 4.2.1.17), encoded by NZ_CP004372_1_2295820_2297709 or NZ_CP004372_1_3503042_3505219.
- NAD + (S)-Hydroxyoctanoyl-CoA <-> H+ + NADH + 3-Oxooctanoyl-CoA in the cytosol. (S)-Hydroxyoctanoyl-CoA:NAD+ oxidoreductase (EC 1.1.1.35), encoded by NZ_CP004372_1_2295859_2297715 or NZ_CP004372_1_3503063_3505222.
- (S)-Hydroxyoctanoyl-CoA <-> H2O + (2E)-Octenoyl-CoA in the cytosol. (S)-Hydroxyoctanoyl-CoA hydro-lyase (EC 4.2.1.17), encoded by NZ_CP004372_1_2295820_2297709 or NZ_CP004372_1_3503042_3505219.
- NAD + (S)-Hydroxyhexanoyl-CoA <-> H+ + NADH + 3-Oxohexanoyl-CoA in the cytosol. (S)-Hydroxyhexanoyl-CoA:NAD+ oxidoreductase (EC 1.1.1.35), encoded by NZ_CP004372_1_2295859_2297715 or NZ_CP004372_1_3503063_3505222.
- (S)-Hydroxyhexanoyl-CoA <-> H2O + (2E)-Hexenoyl-CoA in the cytosol. (S)-Hydroxyhexanoyl-CoA hydro-lyase (EC 4.2.1.17), encoded by NZ_CP004372_1_2295820_2297709 or NZ_CP004372_1_3503042_3505219.
- NAD + 3alpha,7alpha,24-Trihydroxy-5beta-cholestanoyl-CoA <-> H+ + NADH + 3alpha,7alpha-Dihydroxy-5beta-24-oxocholestanoyl-CoA in the cytosol. 3alpha,7alpha,24-trihydroxy-5beta-cholestanoyl-CoA:NAD+ oxidoreductase (EC 1.1.1.35), encoded by NZ_CP004372_1_2295859_2297715 or NZ_CP004372_1_3503063_3505222.
- NAD + 3alpha,7alpha,12alpha,24-Tetrahydroxy-5beta-cholestanoyl-CoA <-> H+ + NADH + 3alpha,7alpha,12alpha-Trihydroxy-5beta-24-oxocholestanoyl-CoA in the cytosol. 3alpha,7alpha,12alpha,24-tetrahydroxy-5beta-cholestanoyl-CoA:NAD+ oxidoreductase (EC 1.1.1.35), encoded by NZ_CP004372_1_2295859_2297715 or NZ_CP004372_1_3503063_3505222.
- NAD + (24R,25R)-3alpha,7alpha,12alpha,24-Tetrahydroxy-5beta-cholestan-26- oyl-CoA <-> H+ + NADH + 3alpha,7alpha,12alpha-Trihydroxy-5beta-24-oxocholestanoyl-CoA in the cytosol. 3alpha,7alpha,12alpha,24-tetrahydroxy-5beta-cholestanoyl-CoA:NAD+ oxidoreductase (EC 1.1.1.35), encoded by NZ_CP004372_1_2295859_2297715 or NZ_CP004372_1_3503063_3505222.
- NAD + (Hydroxymethylphenyl)succinyl-CoA <-> H+ + NADH + Benzoylsuccinyl-CoA in the cytosol. (3S)-3-Hydroxyacyl-CoA:NAD+ oxidoreductase (EC 1.1.1.35), encoded by NZ_CP004372_1_2295859_2297715 or NZ_CP004372_1_3503063_3505222.
- H2O + cis-2-Methyl-5-isopropylhexa-2,5-dienoyl-CoA <-> 3-Hydroxy-2,6-dimethyl-5-methylene-heptanoyl-CoA in the cytosol. cis-2-Methyl-5-isopropylhexa-2,5-dienoyl-CoA hydro-lyase (EC 4.2.1.17), encoded by NZ_CP004372_1_2295820_2297709 or NZ_CP004372_1_3503042_3505219.
- H2O + trans-2-Methyl-5-isopropylhexa-2,5-dienoyl-CoA <-> 3-Hydroxy-2,6-dimethyl-5-methylene-heptanoyl-CoA in the cytosol. trans-2-Methyl-5-isopropylhexa-2,5-dienoyl-CoA hydro-lyase (EC 4.2.1.17), encoded by NZ_CP004372_1_2295820_2297709 or NZ_CP004372_1_3503042_3505219.
- H+ + NADH + 3-Oxoadipyl-CoA -> NAD + (3S)-3-Hydroxyadipyl-CoA in the cytosol. (S)-3-hydroxyacyl-CoA:NAD+ oxidoreductase (EC 1.1.1.35), encoded by NZ_CP004372_1_2295859_2297715 or NZ_CP004372_1_3503063_3505222.
- H2O + 5-Carboxy-2-pentenoyl-CoA <-> H+ + (3S)-3-Hydroxyadipyl-CoA in the cytosol. (3S)-3-hydroxyacyl-CoA hydro-lyase (EC 4.2.1.17), encoded by NZ_CP004372_1_2295820_2297709 or NZ_CP004372_1_3503042_3505219.
- NAD + (S)-3-Hydroxyacyl-CoA <-> H+ + NADH + 3-Oxoacyl-CoA in the cytosol. (3S)-3-Hydroxyacyl-CoA:NAD+ oxidoreductase (EC 1.1.1.35), encoded by NZ_CP004372_1_2295859_2297715 or NZ_CP004372_1_3503063_3505222.
- (S)-3-Hydroxyacyl-CoA <-> H2O + trans-2-Enoyl-CoA in the cytosol. (3S)-3-Hydroxyacyl-CoA hydro-lyase (EC 4.2.1.17), encoded by NZ_CP004372_1_2295820_2297709 or NZ_CP004372_1_3503042_3505219.
- (R)-3-Hydroxyacyl-CoA <-> H2O + cis-2,3-Dehydroacyl-CoA in the cytosol. (3R)-3-Hydroxyacyl-CoA hydro-lyase (EC 4.2.1.17), encoded by NZ_CP004372_1_2295820_2297709 or NZ_CP004372_1_3503042_3505219.
- H+ + NADH + 3-Oxotetradecanoyl-CoA -> NAD + (S)-3-Hydroxytetradecanoyl-CoA in the cytosol. (S)-3-Hydroxytetradecanoyl-CoA:NAD+ oxidoreductase (EC 1.1.1.35), encoded by NZ_CP004372_1_2295859_2297715 or NZ_CP004372_1_3503063_3505222.
- (S)-3-Hydroxytetradecanoyl-CoA <-> H2O + (2E)-Tetradecenoyl-CoA in the cytosol. (S)-3-Hydroxytetradecanoyl-CoA hydro-lyase (EC 4.2.1.17), encoded by NZ_CP004372_1_2295820_2297709 or NZ_CP004372_1_3503042_3505219.
- 3-Hydroxy-OPC8-CoA <-> H2O + trans-2-Enoyl-OPC8-CoA in the cytosol. rxn07679 (EC 4.2.1.17), encoded by NZ_CP004372_1_2295820_2297709 or NZ_CP004372_1_3503042_3505219.
- NAD + 3-Hydroxy-OPC8-CoA <-> H+ + NADH + 3-Oxo-OPC8-CoA in the cytosol. rxn07680 (EC 1.1.1.35), encoded by NZ_CP004372_1_2295859_2297715 or NZ_CP004372_1_3503063_3505222.
- 3-Hydroxy-OPC6-CoA <-> H2O + trans-2-Enoyl-OPC6-CoA in the cytosol. rxn07683 (EC 4.2.1.17), encoded by NZ_CP004372_1_2295820_2297709 or NZ_CP004372_1_3503042_3505219.
- NAD + 3-Hydroxy-OPC6-CoA <-> H+ + NADH + 3-Oxo-OPC6-CoA in the cytosol. rxn07684 (EC 1.1.1.35), encoded by NZ_CP004372_1_2295859_2297715 or NZ_CP004372_1_3503063_3505222.
- 3-Hydroxy-OPC4-CoA <-> H2O + trans-2-Enoyl-OPC4-CoA in the cytosol. rxn07687 (EC 4.2.1.17), encoded by NZ_CP004372_1_2295820_2297709 or NZ_CP004372_1_3503042_3505219.
- NAD + 3-Hydroxy-OPC4-CoA <-> H+ + NADH + 3-Oxo-OPC4-CoA in the cytosol. rxn07688 (EC 1.1.1.35), encoded by NZ_CP004372_1_2295859_2297715 or NZ_CP004372_1_3503063_3505222.
- H2O + (2E)-5-Methylhexa-2,4-dienoyl-CoA <-> 3-Hydroxy-5-methylhex-4-enoyl-CoA in the cytosol. 3-hydroxy-5-methylhex-4-enoyl-CoA hydro-lyase (EC 4.2.1.17), encoded by NZ_CP004372_1_2295820_2297709 or NZ_CP004372_1_3503042_3505219.
- NAD + 3-Hydroxy-5-methylhex-4-enoyl-CoA <-> H+ + NADH + 5-Methyl-3-oxo-4-hexenoyl-CoA in the cytosol. 3-hydroxy-5-methylhex-4-enoyl-CoA:NAD+ oxidoreductase (EC 1.1.1.35), encoded by NZ_CP004372_1_2295859_2297715 or NZ_CP004372_1_3503063_3505222.
- (S)-3-Hydroxyoctadecanoyl-CoA <-> H2O + (2E)-Octadecenoyl-CoA in the cytosol. 3-hydroxyacyl-CoA dehydratase (3-hydroxyoctadecanoyl-CoA) (EC 4.2.1.17), encoded by NZ_CP004372_1_2295820_2297709 or NZ_CP004372_1_3503042_3505219.
- NAD + (S)-3-Hydroxyoctadecanoyl-CoA -> H+ + NADH + 3-Oxostearoyl-CoA in the cytosol. 3-hydroxyacyl-CoA dehydrogenase (3-oxooctadecanoyl-CoA) (EC 1.1.1.35), encoded by NZ_CP004372_1_2295859_2297715 or NZ_CP004372_1_3503063_3505222.
- H+ + O2 + strcoa -> H2O2 + (2E)-Octadecenoyl-CoA in the cytosol. acyl-CoA oxidase (octadecanoyl-CoA), peroxisomal (EC 1.3.3.6), encoded by NZ_CP004372_1_2206599_2205436.
- O2 + Palmitoyl-CoA -> H2O2 + (2E)-Hexadecenoyl-CoA in the cytosol. acyl-CoA oxidase (hexadecanoyl-CoA), peroxisomal (EC 1.3.3.6), encoded by NZ_CP004372_1_2206599_2205436.
- O2 + Myristoyl-CoA -> H2O2 + (2E)-Tetradecenoyl-CoA in the cytosol. acyl-CoA oxidase (EC 1.3.3.6), encoded by NZ_CP004372_1_2206599_2205436.
- O2 + Lauroyl-CoA -> H2O2 + (2E)-Dodecenoyl-CoA in the cytosol. acyl-CoA oxidase (dodecanoyl-CoA), peroxisomal (EC 1.3.3.6), encoded by NZ_CP004372_1_2206599_2205436.
- O2 + Decanoyl-CoA -> H2O2 + (2E)-Decenoyl-CoA in the cytosol. acyl-CoA oxidase (decanoyl-CoA), peroxisomal (EC 1.3.3.6), encoded by NZ_CP004372_1_2206599_2205436.
- H2O + H+ + Methacrylyl-CoA <-> 3-Hydroxyisobutyryl-CoA in the cytosol. Enoyl-CoA hydratase (EC 4.2.1.17), encoded by NZ_CP004372_1_2295820_2297709 or NZ_CP004372_1_3503042_3505219.
- NAD + (2R)-3-hydroxy-2-methylpropanoate <-> H+ + NADH + (2S)-2-methyl-3-oxopropanoate in the cytosol. 3-Hydroxy-2-methylpropanoate:NAD+ oxidoreductase (EC 1.1.1.35), encoded by NZ_CP004372_1_2295859_2297715 or NZ_CP004372_1_3503063_3505222.

Genes: NZ_CP004372_1_2295859_2297715, NZ_CP004372_1_3503063_3505222, NZ_CP004372_1_2295820_2297709, NZ_CP004372_1_3503042_3505219, NZ_CP004372_1_2206599_2205436